Cardiolipin Biosynthesis CL(16:0/20:3(5Z,8Z,11Z)/20:3(5Z,8Z,11Z)/20:3(5Z,8Z,11Z)) (SMP0083883, PW084901)

Organism: Caenorhabditis elegans
Category: Metabolite Pathway / Metabolic

Description
Cardiolipin (CL) is an important component of the inner mitochondrial membrane where it constitutes about 20% of the total lipid composition. It is essential for the optimal function of numerous enzymes that are involved in mitochondrial energy metabolism (Wikipedia). Cardiolipin biosynthesis occurs mainly in the mitochondria, but there also exists an alternative synthesis route for CDP-diacylglycerol that takes place in the endoplasmic reticulum. This second route may supplement this pathway. All membrane-localized enzymes are coloured dark green in the image. First, dihydroxyacetone phosphate (or glycerone phosphate) from glycolysis is used by the cytosolic enzyme glycerol-3-phosphate dehydrogenase [NAD(+)] to synthesize sn-glycerol 3-phosphate. Second, the mitochondrial outer membrane enzyme glycerol-3-phosphate acyltransferase esterifies an acyl-group to the sn-1 position of sn-glycerol 3-phosphate to form 1-acyl-sn-glycerol 3-phosphate (lysophosphatidic acid or LPA). Third, the enzyme 1-acyl-sn-glycerol-3-phosphate acyltransferase converts LPA into phosphatidic acid (PA or 1,2-diacyl-sn-glycerol 3-phosphate) by esterifying an acyl-group to the sn-2 position of the glycerol backbone. PA is then transferred to the inner mitochondrial membrane to continue cardiolipin synthesis. Fourth, magnesium-dependent phosphatidate cytidylyltransferase catalyzes the conversion of PA into CDP-diacylglycerol. Fifth, CDP-diacylglycerol--glycerol-3-phosphate 3-phosphatidyltransferase synthesizes phosphatidylglycerophosphate (PGP). Sixth, phosphatidylglycerophosphatase and protein-tyrosine phosphatase dephosphorylates PGP to form phosphatidylglycerol (PG). Last, cardiolipin synthase catalyzes the synthesis of cardiolipin by transferring a phosphatidyl group from a second CDP-diacylglycerol to PG.

Proteins
Probable glycerol-3-phosphate dehydrogenase 2 (gpdh-2, P34517); Probable cardiolipin synthase (CMP-forming) (crls-1, O01916); Uncharacterized protein (F13D11.3, Q19388); CDP-diacylglycerol--glycerol-3-phosphate 3-phosphatidyltransferase (pgs-1, Q9BL79); Phosphatidate cytidylyltransferase (cdgs-1, P53439); Putative 1-acyl-sn-glycerol-3-phosphate acyltransferase acl-1 (acl-1, Q93841); Probable glycerol-3-phosphate acyltransferase, mitochondrial (acl-6, Q22949)

Metabolites
CDP-DG(16:0/20:3(5Z,8Z,11Z)); CDP-DG(20:3(5Z,8Z,11Z)/20:3(5Z,8Z,11Z)); CL(16:0/20:3(5Z,8Z,11Z)/20:3(5Z,8Z,11Z)/20:3(5Z,8Z,11Z)); Coenzyme A; Cytidine monophosphate; Cytidine triphosphate; Dihydroxyacetone phosphate; Glycerol 3-phosphate; Hydrogen Ion; LPA(16:0/0:0); Meadoyl-CoA; NAD; NADH; PA(16:0/20:3(5Z,8Z,11Z)); PG(16:0/20:3(5Z,8Z,11Z)); PGP(16:0/20:3(5Z,8Z,11Z)); Palmityl-CoA; Phosphate; Pyrophosphate; Water

Steps
1. NADH + Dihydroxyacetone phosphate + Hydrogen Ion => NAD + Glycerol 3-phosphate; catalysed by Glycerol-3-phosphate dehydrogenase [NAD(+)], cytoplasmic (gpdh-2)
2. Palmityl-CoA + Glycerol 3-phosphate => Coenzyme A + LPA(16:0/0:0); catalysed by Probable glycerol-3-phosphate acyltransferase, mitochondrial (acl-6)
3. LPA(16:0/0:0) + Meadoyl-CoA => Coenzyme A + PA(16:0/20:3(5Z,8Z,11Z)); catalysed by Putative 1-acyl-sn-glycerol-3-phosphate acyltransferase acl-1 (acl-1)
4. Transport: PA(16:0/20:3(5Z,8Z,11Z)) [Mitochondrial Outer Membrane] => PA(16:0/20:3(5Z,8Z,11Z)) [Mitochondrial Inner Membrane]
5. Cytidine triphosphate + PA(16:0/20:3(5Z,8Z,11Z)) => Pyrophosphate + CDP-DG(16:0/20:3(5Z,8Z,11Z)); catalysed by Phosphatidate cytidylyltransferase (cdgs-1); EC 2.7.7.41
6. CDP-DG(16:0/20:3(5Z,8Z,11Z)) + Glycerol 3-phosphate => Cytidine monophosphate + PGP(16:0/20:3(5Z,8Z,11Z)); catalysed by CDP-diacylglycerol--glycerol-3-phosphate 3-phosphatidyltransferase (pgs-1); EC 2.7.8.5
7. Water + PGP(16:0/20:3(5Z,8Z,11Z)) => PG(16:0/20:3(5Z,8Z,11Z)) + Phosphate; catalysed by Uncharacterized protein (F13D11.3)
8. PG(16:0/20:3(5Z,8Z,11Z)) + CDP-DG(20:3(5Z,8Z,11Z)/20:3(5Z,8Z,11Z)) => Cytidine monophosphate + CL(16:0/20:3(5Z,8Z,11Z)/20:3(5Z,8Z,11Z)/20:3(5Z,8Z,11Z)); catalysed by Probable cardiolipin synthase (CMP-forming) (crls-1)

Linked pathways
Glycolysis via Dihydroxyacetone phosphate

References
PMID 22409430, PMID 28978773, PMID 26121959, PMID 7906398, PMID 9851916, PMID 24449268